Th1_Cell_SpecificModel (HelikarLab/COMO): Purine catabolism
Organism: Homo sapiens
24 reactions and 21 genes.

1. Adenosine Deaminase, EC 3.5.4.4
   Adenosine + H2O + H+ => Inosine + Ammonium  (cytoplasm)
   Genes: ADA
   Note: Added EC- JLR

2. Purine-Nucleoside Phosphorylase (Inosine), EC 2.4.2.1, 2.4.2.15
   Inosine + Orthophosphate <=> Hypoxanthine + Alpha-D-Ribose 1-Phosphate  (cytoplasm)
   Genes: PNP
   Note: Specificity not completely determined. Can also catalyse ribosyltransferase reactions of the type catalysed by EC 2.4.2.5, nucleoside ribosyltransferase

3. Purine-Nucleoside Phosphorylase (Deoxyinosine), EC 2.4.2.1, 2.4.2.4
   Deoxyinosine + Orthophosphate <=> 2-Deoxy-D-Ribose 1-Phosphate + Hypoxanthine  (cytoplasm)
   Genes: PNP
   Note: Specificity not completely determined. Can also catalyse ribosyltransferase reactions of the type catalysed by EC 2.4.2.5, nucleoside ribosyltransferase

4. Purine-Nucleoside Phosphorylase (Deoxyadenosine), EC 2.4.2.1
   2-Deoxyadenosine + Orthophosphate <=> 2-Deoxy-D-Ribose 1-Phosphate + Adenine  (cytoplasm)
   Genes: PNP
   Note: Specificity not completely determined. Can also catalyse ribosyltransferase reactions of the type catalysed by EC 2.4.2.5, nucleoside ribosyltransferase

5. Purine-Nucleoside Phosphorylase (Deoxyguanosine), EC 2.4.2.1, 2.4.2.4
   Deoxyguanosine + Orthophosphate <=> 2-Deoxy-D-Ribose 1-Phosphate + Guanine  (cytoplasm)
   Genes: PNP
   Note: Specificity not completely determined. Can also catalyse ribosyltransferase reactions of the type catalysed by EC 2.4.2.5, nucleoside ribosyltransferase

6. Purine-Nucleoside Phosphorylase (Guanosine), EC 2.4.2.1, 2.4.2.15
   Guanosine + Orthophosphate <=> Guanine + Alpha-D-Ribose 1-Phosphate  (cytoplasm)
   Genes: PNP
   Note: Specificity not completely determined. Can also catalyse ribosyltransferase reactions of the type catalysed by EC 2.4.2.5, nucleoside ribosyltransferase

7. HMR_9797
   Adenine + H2O + H+ => Hypoxanthine + Ammonium  (cytoplasm)

8. Facilitated Diffusion
   Adenosine [cytoplasm] + Inosine [extracellular] <=> Adenosine [extracellular] + Inosine [cytoplasm]

9. Adenosine Deaminase, Extracellular, EC 3.5.4.4
   Adenosine + H2O + H+ => Inosine + Ammonium  (extracellular)
   Genes: ADA
   Note: adenosine deaminase has been found on cell surface in human (Gonzales-Gronow et al, JBC, 2004,279,20993-20998). IT

10. HMR 6607, EC 2.7.4.14
   Urate Radical + H2O <=> Hydroxide Ion + Urate  (cytoplasm)

11. Urate:Oxygen Oxidoreductase, EC 1.7.3.3
   H2O + Oxygen + Urate <=> 5-Hydroxyisourate + Hydrogen Peroxide  (cytoplasm)

12. RE3352C, EC 1.1.1.184
   5-Hydroxyisourate + H2O <=> Allantoin + CO2  (cytoplasm)

13. Peroxidase, EC 1.11.1.7
   Hydrogen Peroxide + Urate <=> Alloxan + 2 H+ + Urea  (cytoplasm)
   Genes: TPO or PRDX6

14. 5'-Nucleotidase (IMP), EC 3.1.3.5
   H2O + Inosine-5'-Monophosphate => Inosine + Orthophosphate  (cytoplasm)
   Genes: NT5C2 or NT5C1B or NT5C1A or NT5C3A or NT5E
   Note: Wide specificity for 5'-nucleotides Also see EC 3.1.3.31

15. Pyrophosphate Phosphohydrolase, EC 3.6.1.1
   H2O + Diphosphate => H+ + 2 Orthophosphate  (peroxisome)
   Genes: LHPP or PPA2 or PPA1
   Note: IT - fixed proton

16. Adenosine 5-Monophosphate Phosphohydrolase, EC 3.1.3.5
   AMP + H2O => Adenosine + Orthophosphate  (mitochondrion)
   Genes: NT5C2 or NT5C1A or NT5C3A or NT5C or NT5E or NT5C1B or NT5M or NT5C1B-RDH14

17. AMP:Pyrophosphate Phosphoribosyltransferase, EC 2.4.2.7
   AMP + Diphosphate <=> Adenine + 5-Phospho-Alpha-D-Ribose 1-Diphosphate  (extracellular)
   Genes: (HPRT1) and (APRT)

18. Guanosine 5-Triphosphate Pyrophosphohydrolase, EC 3.6.1.19
   GTP + H2O => Guanosine-5'-Monophosphate + H+ + Diphosphate  (cytoplasm)
   Genes: ITPA

19. NADH:Guanosine-5-Phosphate Oxidoreductase (Deaminating), EC 1.7.1.7
   Inosine-5'-Monophosphate + NADP+ + Ammonium <=> Guanosine-5'-Monophosphate + 2 H+ + NADPH  (cytoplasm)
   Genes: GMPR2 or GMPR

20. Mitochondrial Carrier (Mc) Tcdb:2.A.29.20.1
   AMP [peroxisome] + ATP [cytoplasm] <=> AMP [cytoplasm] + ATP [peroxisome]
   Genes: SLC25A17

21. Facilitated Diffusion
   ATP [cytoplasm] + Orthophosphate [mitochondrion] => ATP [mitochondrion] + Orthophosphate [cytoplasm]

22. Postulated Transport Reaction
   ADP [lysosome] + ATP [cytoplasm] => ADP [cytoplasm] + ATP [lysosome]

23. Utilized Transport
   ADP [cytoplasm] + ATP [peroxisome] <=> ADP [peroxisome] + ATP [cytoplasm]

24. RE2605C, EC 3.4.15.1
   Urate Radical + L-Ascorbate => Monodehydroascorbate + Urate  (cytoplasm)